SRR9206447.asm1 (Gibbons-Lab/2021_microbiome_course_data): Reactions with no subsystem
Organism: an organism or community that the file does not name
45 reactions and 34 genes.

1. Aryl alcohol dehydrogenase (AALDH)
   NADH + Phenylacetaldehyde <-> NAD+ + Phenylethyl alcohol  (cytosol)
   Genes: k141_78_82

2. Phosphoadenylyl selenate reductase  thioredoxin (ADSELR)
   3'-Phosphoadenylylselenate + Reduced thioredoxin -> 2 H+ + Adenosine 3',5'-bisphosphate + Selenite + Oxidized thioredoxin  (cytosol)
   Genes: k141_27_111 or k141_86_45

3. Phosphomethylpyrimidine synthase (AHMMPS2)
   5-amino-1-(5-phospho-D-ribosyl)imidazole + S-Adenosyl-L-methionine -> 4-Amino-2-methyl-5-phosphomethylpyrimidine + Carbon monoxide + 5'-Deoxyadenosine + Formate + H+ + L-Methionine  (cytosol)
   Genes: k141_104_160

4. 4-amino-5-hydroxymethyl-2-methylpyrimidine 5-phosphotransferase (ATP) (AHMMPDPT)
   4-Amino-2-methyl-5-phosphomethylpyrimidine + ATP -> 2-Methyl-4-amino-5-hydroxymethylpyrimidine diphosphate + ADP + H+  (cytosol)

5. Biomass reaction (Growth)
   0.000223 10-Formyltetrahydrofolate + 0.513689 L-Alanine + 0.000223 S-Adenosyl-L-methionine + 0.295792 L-Arginine + 0.241055 L-Asparagine + 0.241055 L-Aspartate + 54.1248 ATP + 0.005205 Calcium + 0.005205 Chloride + 0.000576 CoA + 0.0001 Co2+ + 0.133508 CTP + 0.000709 Copper + 0.09158 L-Cysteine + 0.026166 DATP + 0.027017 DCTP + 0.027017 DGTP + 0.026166 DTTP + 0.000223 FAD + 0.006715 Fe2+ + 0.007808 Iron (Fe3+) + 0.26316 L-Glutamine + 0.26316 L-Glutamate + 0.612638 Glycine + 0.215096 GTP + 48.6015 H2O + 0.094738 L-Histidine + 0.290529 L-Isoleucine + 0.195193 Potassium + 0.450531 L-Leucine + 0.343161 L-Lysine + 0.153686 L-Methionine + 0.008675 Magnesium + 0.000223 5,10-Methylenetetrahydrofolate + 0.000691 Manganese + 0.0001 Menaquinol 8 + 0.001831 NAD+ + 0.000447 NADP+ + 0.185265 L-Phenylalanine + 0.221055 L-Proline + 0.000223 Pyridoxal 5'-phosphate + 0.000223 Riboflavin C17H20N4O6 + 0.215792 L-Serine + 0.004338 Sulfate + 0.000223 5,6,7,8-Tetrahydrofolate + 0.000223 Thiamine diphosphate + 0.253687 L-Threonine + 0.056843 L-Tryptophan + 0.137896 L-Tyrosine + 0.1 Undecaprenyl-diphospho-N-acetylmuramoyl-(N-acetylglucosamine)-L-ala-D-glu-meso-2,6-diaminopimeloyl-D-ala-D-ala + 0.144104 UTP + 0.423162 L-Valine + 0.000341 Zinc -> 53.95 ADP + 53.95 H+ + 53.9457 Phosphate + 0.773903 Diphosphate  (cytosol)

6. Anthranilate synthase (NH3) (ANSN)
   Chorismate + Ammonia -> Anthranilate + H2O + Pyruvate  (cytosol)
   Genes: k141_10_46 and k141_10_47

7. Pyruvate acetaldehydetransferase (decarboxylating) (ACLSa_1)
   2 H+ + Pyruvate + Thiamine diphosphate -> 2-(alpha-Hydroxyethyl)thiamine diphosphate + CO2  (cytosol)
   Genes: k141_123_243 and k141_18_42

8. 2-aceto-2-hydroxybutanoate synthase (ACHBS2)
   2-(alpha-Hydroxyethyl)thiamine diphosphate + 2-Oxobutanoate -> (S)-2-Aceto-2-hydroxybutanoate + H+ + Thiamine diphosphate  (cytosol)
   Genes: k141_123_243 and k141_18_42

9. PDC
   2-(alpha-Hydroxyethyl)thiamine diphosphate <-> Acetaldehyde + Thiamine diphosphate  (cytosol)

10. Acetolactate synthase (ACLSb_1)
   2-(alpha-Hydroxyethyl)thiamine diphosphate + Pyruvate -> (S)-2-Acetolactate + H+ + Thiamine diphosphate  (cytosol)
   Genes: k141_123_243 and k141_18_42

11. L-alanine dehydrogenase (ALAD_L2)
   2 H+ + NADH + Ammonia + Pyruvate -> L-Alanine + H2O + NAD+  (cytosol)
   Genes: k141_108_43

12. L-aspartate oxidase (deaminating; oxaloacetate) (ASPO5_2)
   L-Aspartate + H2O + O2 -> Hydrogen peroxide + H+ + Ammonia + Oxaloacetate  (cytosol)
   Genes: k141_68_69

13. Catalase  periplasm (CATpp)
   2 Hydrogen peroxide -> 2 H2O + O2  (periplasm)
   Genes: k141_123_11

14. CTP synthase (NH3) (CTPS1_2)
   ATP + Ammonia + UTP -> ADP + CTP + H+ + Phosphate  (cytosol)
   Genes: k141_44_66

15. FGFT
   N2-Formyl-N1-(5-phospho-D-ribosyl)glycinamide + 2 H+ + 5,6,7,8-Tetrahydrofolate -> N1-(5-Phospho-D-ribosyl)glycinamide + H2O + 5,10-Methenyltetrahydrofolate  (cytosol)
   Genes: k141_104_103 or k141_109_59

16. Flavodoxin reductase (NADPH) (FLDR), EC 1.19.1.1
   Flavodoxin (oxidized) - obsolete + H+ + NADPH -> Flavodoxin (reduced) - obsolete + NADP+  (cytosol)
   Genes: k141_10_31 or k141_20_31

17. Aldose 1 epimerase (GALM)
   D-Galactose <-> Alpha D galactose  (cytosol)
   Genes: k141_46_14

18. Galactokinase (GALK2)
   Alpha D galactose + ATP -> ADP + Alpha-D-Galactose 1-phosphate + H+  (cytosol)
   Genes: k141_46_12

19. Glutamine synthetase (GLNS_1)
   ATP + L-Glutamate + Ammonia -> ADP + L-Glutamine + Phosphate  (cytosol)
   Genes: k141_24_446 or k141_44_7

20. Glutamyl tRNA synthetase (GLUTRS_2)
   ATP + L-Glutamate + TRNA (Glu) -> AMP + L-Glutamyl-tRNA(Glu) + Diphosphate  (cytosol)
   Genes: k141_35_15

21. Histidinol dehydrogenase (HISTDa_1)
   L-Histidinol + NAD+ -> 2 H+ + L-Histidinal + NADH  (cytosol)
   Genes: k141_86_63

22. Histidinal dehydrogenase (HISTDb_1)
   H2O + L-Histidinal + NAD+ -> H+ + L-Histidine + NADH  (cytosol)
   Genes: k141_86_63

23. Hydroxymethylbilane synthase (HMBS_1)
   H2O + 4 Porphobilinogen -> 4 H+ + Hydroxymethylbilane + 4 Ammonia  (cytosol)

24. 2C-methyl-D-erythritol 2,4 cyclodiphosphate dehydratase (FRDX) (MECDPDH3_syn)
   2-C-methyl-D-erythritol 2,4-cyclodiphosphate + 2 Reduced ferredoxin + H+ -> 2 Oxidized ferredoxin + 1-hydroxy-2-methyl-2-(E)-butenyl 4-diphosphate + H2O  (cytosol)
   Genes: k141_16_2

25. NADH peroxidase (NADHPO), EC 1.11.1.1
   Hydrogen peroxide + H+ + NADH -> 2 H2O + NAD+  (cytosol)
   Genes: k141_85_7 or (k141_94_52 and k141_94_53)

26. NADH oxidase (NOX), EC 1.6.3.1, 1.6.3.3
   H+ + NADH + O2 -> Hydrogen peroxide + NAD+  (cytosol)
   Genes: k141_85_7

27. Naphthoate synthase a (NPHSa)
   H+ + O-Succinylbenzoyl-CoA -> 1,4-Dihydroxy-2-naphthoyl-CoA + H2O  (cytosol)
   Genes: k141_87_22

28. Naphthoate synthase b (NPHSb)
   1,4-Dihydroxy-2-naphthoyl-CoA + H2O -> CoA + 1,4-Dihydroxy-2-naphthoate + H+  (cytosol)

29. Pyrodoxine-5-phosphate synthase a (PDX5PSa)
   NAD+ + O-Phospho-4-hydroxy-L-threonine -> 2-Amino-3-oxo-4-phosphonooxybutyrate + H+ + NADH  (cytosol)
   Genes: k141_98_98

30. Pyrodoxine-5-phosphate synthase b (PDX5PSb)
   2-Amino-3-oxo-4-phosphonooxybutyrate + H+ -> 3-Amino-2-oxopropyl phosphate + CO2  (cytosol)

31. Pyrodoxine-5-phosphate synthase c (PDX5PSc)
   3-Amino-2-oxopropyl phosphate + 1-deoxy-D-xylulose 5-phosphate <-> 2 H2O + H+ + Pyridoxine 5'-phosphate + Phosphate  (cytosol)
   Genes: k141_17_83

32. Prenyl transferase (PREN)
   Farnesyl diphosphate + 4 Isopentenyl diphosphate -> All-trans-Heptaprenyl diphosphate + 4 Diphosphate  (cytosol)
   Genes: k141_45_6

33. Tryptophan synthase (TRPS3_1)
   C'-(3-Indolyl)-glycerol 3-phosphate -> Glyceraldehyde 3-phosphate + Indole  (cytosol)
   Genes: k141_10_42 and k141_10_48

34. Tryptophan synthase (TRPS2_1)
   Indole + L-Serine <-> H2O + L-Tryptophan  (cytosol)
   Genes: k141_10_42 and k141_10_48

35. Aromatic amino acid aminotransferase phenylalanine (araphe3)
   Indolepyruvate + L-Phenylalanine <-> Phenylpyruvate + L-Tryptophan  (cytosol)
   Genes: k141_30_11

36. Aromatic amino acid aminotransferase phenylalanine (araphe1)
   4-Methyl-2-oxopentanoate + L-Phenylalanine <-> L-Leucine + Phenylpyruvate  (cytosol)
   Genes: k141_30_11

37. Aromatic amino acid aminotransferase tryptophan (aratry1)
   4-Methyl-2-oxopentanoate + L-Tryptophan <-> Indolepyruvate + L-Leucine  (cytosol)
   Genes: k141_30_11

38. Aromatic amino acid aminotransferase tryptophan (aratry2)
   (S)-3-Methyl-2-oxopentanoate + L-Tryptophan <-> L-Isoleucine + Indolepyruvate  (cytosol)
   Genes: k141_30_11

39. Aromatic amino acid aminotransferase phenylalanine (araphe2)
   (S)-3-Methyl-2-oxopentanoate + L-Phenylalanine <-> L-Isoleucine + Phenylpyruvate  (cytosol)
   Genes: k141_30_11

40. Aromatic amino acid aminotransferase tyrosine (aratyr2)
   (S)-3-Methyl-2-oxopentanoate + L-Tyrosine <-> 3-(4-Hydroxyphenyl)pyruvate + L-Isoleucine  (cytosol)
   Genes: k141_30_11

41. Aromatic amino acid aminotransferase tyrosine (aratyr1)
   4-Methyl-2-oxopentanoate + L-Tyrosine <-> 3-(4-Hydroxyphenyl)pyruvate + L-Leucine  (cytosol)
   Genes: k141_30_11

42. Aromatic amino acid aminotransferase tyrosine (aratyr3)
   Phenylpyruvate + L-Tyrosine <-> 3-(4-Hydroxyphenyl)pyruvate + L-Phenylalanine  (cytosol)
   Genes: k141_30_11

43. Aromatic amino acid aminotransferase tyrosine (aratyr4)
   Indolepyruvate + L-Tyrosine <-> 3-(4-Hydroxyphenyl)pyruvate + L-Tryptophan  (cytosol)
   Genes: k141_30_11

44. Glycine oxidoreductase (NADH) (GOR1)
   Glyoxylate + 2 H+ + NADH + Ammonia -> Glycine + H2O + NAD+  (cytosol)
   Genes: k141_108_43

45. Glycine oxidase (GOX)
   Glycine + H2O + O2 -> Glyoxylate + Hydrogen peroxide + H+ + Ammonia  (cytosol)
   Genes: k141_104_159